Coenzyme B Biosynthesis in Methanosarcina acetivorans C2A
Subsystem of maranas_iVS941_2.sbml3 (dengxiao01/model_contorl), a genome-scale metabolic model of Methanosarcina acetivorans C2A. It holds 6 reactions.
The model file names no subsystems; reactions are grouped by the subsystem or pathway that their identifiers have in BiGG, VMH, KEGG or MetaCyc, so a group may be only a fragment of its pathway.

- (-)-threo-isodihomocitric acid + NAD(+) => NADH + 2-oxoheptanedioic acid + CO2 in the cytoplasm. mnxr104865c3, no gene assigned.
- acetyl-CoA + 2-oxoheptanedioic acid + H2O => (R)-trihomocitrate + CoA in the cytoplasm. mnxr190636c3, no gene assigned.
- (-)threo-iso(homo)3citrate + NAD(+) => NADH + 2-oxooctanedioic acid + CO2 in the cytoplasm. mnxr146553c3, no gene assigned.
- 2-oxooctanedioic acid => CO2 + 7-oxoheptanoic acid in the cytoplasm. mnxr95673c3, no gene assigned.
- acetyl-CoA + 2-oxohexanedioic acid + H2O => (R)-dihomocitrate + CoA in the cytoplasm. mnxr190630c3, no gene assigned.
- 7-Mercaptoheptanoylthreonine + ATP => 2 H(+) + ADP + coenzyme B in the cytoplasm. mnxr96824c3 (EC 2.7.1.-), no gene assigned.